Lactobacillus coryniformis subsp. torquens DSM 20004 = KCTC 3535 (Tjmoutinho/Lactobacillus): Taurine and hypotaurine metabolism
Organism: Loigolactobacillus coryniformis subsp. torquens DSM 20004 = KCTC 3535
3 reactions and 7 genes.
The model file names no subsystems; reactions are grouped by the subsystem or pathway that their identifiers have in BiGG, VMH, KEGG or MetaCyc, so a group may be only a fragment of its pathway.

reaction | equation | compartment | EC | gene rule | PMID
ATP:acetate phosphotransferase | ATP + Acetate ⇌ ADP + Acetylphosphate | cytosol | 2.7.2.1, 2.7.2.15 | 1423822_._7_._peg_._1260 or 1423822_._7_._peg_._1271 or 1423822_._7_._peg_._2330 or 1423822_._7_._peg_._2331 or 1423822_._7_._peg_._699 | -
acetyl-CoA:phosphate acetyltransferase | Phosphate + Acetyl-CoA ⇌ CoA + Acetylphosphate | cytosol | 2.3.1.8 | 1423822_._7_._peg_._1594 | -
L-arginine:taurine amidinotransferase | L-Arginine + Taurine ⇌ Ornithine + Taurocyamine | cytosol | 2.1.4.1 | 1423822_._7_._peg_._2732 | -

Genes: 1423822_._7_._peg_._1260, 1423822_._7_._peg_._1271, 1423822_._7_._peg_._2330, 1423822_._7_._peg_._2331, 1423822_._7_._peg_._699, 1423822_._7_._peg_._2732, 1423822_._7_._peg_._1594